One subsystem of Enterobacter-Hormaechei (paromita98/RECONSTRUCTION-OF-GENOME-SCALE-METABOLIC-MODEL), a genome-scale metabolic model of Enterobacter hormaechei: 8 reactions.

1. D-Alanine:2-oxoglutarate aminotransferase, EC 2.6.1.21, 2.6.1.10
   2-Oxoglutarate + D-Alanine ⇌ Pyruvate + D-Glutamate  (cytosol)
   KEGG R01148; MetaNetX MNXR95696

2. D-Phenylalanine:2-oxoglutarate aminotransferase, EC 2.6.1.21, 2.6.1.10
   2-Oxoglutarate + D-Phenylalanine ⇌ D-Glutamate + Phenylpyruvate  (cytosol)
   MetaNetX MNXR107066

3. D-Aspartate:2-oxoglutarate aminotransferase, EC 2.6.1.21, 2.6.1.10
   4-Hydroxy-2-oxoglutarate + D-Aspartate ⇌ Oxaloacetate + 4-Hydroxy-L-glutamate  (cytosol)

4. D-Ornithine:2-oxoglutarate aminotransferase, EC 2.6.1.21, 2.6.1.10
   D-Ornithine + 2-Oxo acid ⇌ H+ + 2-Oxo-5-aminovalerate + D-Amino acid  (cytosol)
   KEGG R02459; MetaNetX MNXR107521

5. D-Arginine:2-oxoglutarate aminotransferase, EC 2.6.1.21, 2.6.1.10
   D-Arginine + 2-Oxo acid ⇌ H+ + 2-Oxo-5-guanidinopentanoate + D-Amino acid  (cytosol)
   KEGG R02924; MetaNetX MNXR107829

6. D-Lysine:2-oxocarboxylate aminotransferase, EC 2.6.1.21, 2.6.1.10
   D-Lysine + 2-Oxo acid ⇌ H+ + D-Amino acid + 2-Oxo-6-aminocaproate  (cytosol)
   KEGG R02851; MetaNetX MNXR107776

7. D-Lysine:2-oxoglutarate aminotransferase, EC 2.6.1.21, 2.6.1.10
   2-Oxoglutarate + D-Lysine ⇌ L-Glutamate + 2-Oxo-6-aminocaproate  (cytosol)

8. D-Alanine:2-oxoglutarate aminotransferase, EC 2.6.1.21, 2.6.1.10
   D-Alanine + Crosslinked peptideglycan ⇌ Murein  (cytosol)

Subsystem: PWY-8448